EMBL GEMs Enhydrobacter aerosaccus ATCC 27094: PHAs Metabolism
Organism: Enhydrobacter aerosaccus ATCC 27094
14 reactions and 2 genes.
The model file names no subsystems; reactions are grouped by the subsystem or pathway that their identifiers have in BiGG, VMH, KEGG or MetaCyc, so a group may be only a fragment of its pathway.

1. DPHAPC100
   CoA + C10:0-Medium-chain length Polyhydroxyalkanoate. => (R)-Hydroxydecanoyl-CoA + Medium-chain length Polyhydroxyalkanoate growing.  (cytosol)
   Genes: WP_085938265.1

2. PHAPC100
   (R)-Hydroxydecanoyl-CoA + Medium-chain length Polyhydroxyalkanoate growing. => CoA + C10:0-Medium-chain length Polyhydroxyalkanoate.  (cytosol)
   Genes: WP_085933078.1

3. PHAPC120
   (R)-3-Hydroxydodecanoyl-CoA + Medium-chain length Polyhydroxyalkanoate growing. => CoA + C12:0-Medium-chain length Polyhydroxyalkanoate.  (cytosol)
   Genes: WP_085933078.1

4. DPHAPC120
   CoA + C12:0-Medium-chain length Polyhydroxyalkanoate. => (R)-3-Hydroxydodecanoyl-CoA + Medium-chain length Polyhydroxyalkanoate growing.  (cytosol)
   Genes: WP_085938265.1

5. PHAPC121
   (R)-Hydroxydodecanoyl-5-en-CoA + Medium-chain length Polyhydroxyalkanoate growing. => CoA + C12:1-Medium-chain length Polyhydroxyalkanoate.  (cytosol)
   Genes: WP_085933078.1

6. DPHAPC121
   CoA + C12:1-Medium-chain length Polyhydroxyalkanoate. => (R)-Hydroxydodecanoyl-5-en-CoA + Medium-chain length Polyhydroxyalkanoate growing.  (cytosol)
   Genes: WP_085938265.1

7. PHAPC140
   (R)-3-hydroxytetradecanoyl-coa + Medium-chain length Polyhydroxyalkanoate growing. => CoA + C14:0-Medium-chain length Polyhydroxyalkanoate.  (cytosol)
   Genes: WP_085933078.1

8. DPHAPC140
   CoA + C14:0-Medium-chain length Polyhydroxyalkanoate. => (R)-3-hydroxytetradecanoyl-coa + Medium-chain length Polyhydroxyalkanoate growing.  (cytosol)
   Genes: WP_085938265.1

9. PHAPC141
   (R)-3-hydroxy-cis-myristol-7-eoyl-CoA + Medium-chain length Polyhydroxyalkanoate growing. => CoA + C14:1-Medium-chain length Polyhydroxyalkanoate.  (cytosol)
   Genes: WP_085933078.1

10. DPHAPC141
   CoA + C14:1-Medium-chain length Polyhydroxyalkanoate. => (R)-3-hydroxy-cis-myristol-7-eoyl-CoA + Medium-chain length Polyhydroxyalkanoate growing.  (cytosol)
   Genes: WP_085938265.1

11. PHAPC60
   (R)-Hydroxyhexanoyl-CoA + Medium-chain length Polyhydroxyalkanoate growing. => CoA + C6:0-Medium-chain length Polyhydroxyalkanoate  (cytosol)
   Genes: WP_085933078.1

12. DPHAPC60
   CoA + C6:0-Medium-chain length Polyhydroxyalkanoate => (R)-Hydroxyhexanoyl-CoA + Medium-chain length Polyhydroxyalkanoate growing.  (cytosol)
   Genes: WP_085938265.1

13. PHAPC80
   (R)-Hydroxyoctanoyl-CoA + Medium-chain length Polyhydroxyalkanoate growing. => CoA + C8:0-Medium-chain length Polyhydroxyalkanoate.  (cytosol)
   Genes: WP_085933078.1

14. DPHAPC80
   CoA + C8:0-Medium-chain length Polyhydroxyalkanoate. => (R)-Hydroxyoctanoyl-CoA + Medium-chain length Polyhydroxyalkanoate growing.  (cytosol)
   Genes: WP_085938265.1

Genes: WP_085938265.1, WP_085933078.1